P1_A2 (Mvgnu/glyclact): Arginine and proline metabolism
Organism: an organism or community that the file does not name
42 reactions and 44 genes.
The model file names no subsystems; reactions are grouped by the subsystem or pathway that their identifiers have in BiGG, VMH, KEGG or MetaCyc, so a group may be only a fragment of its pathway.

1. Acetylornithine deacetylase, EC 3.5.1.14, 3.5.1.16
   N2-Acetyl-L-ornithine + H2O -> Acetate + Ornithine  (cytosol)
   Genes: AJJDEDNH_02709 or AJJDEDNH_04172

2. Ornithine carbamoyltransferase, EC 2.1.3.3
   Carbamoyl phosphate + Ornithine <-> L-Citrulline + H+ + Phosphate  (cytosol)
   Genes: AJJDEDNH_01472 or AJJDEDNH_01477

3. Argininosuccinate synthase, EC 6.3.4.5
   L-Aspartate + ATP + L-Citrulline -> AMP + N(omega)-(L-Arginino)succinate + H+ + Diphosphate  (cytosol)
   Genes: AJJDEDNH_03102 or AJJDEDNH_04169

4. Argininosuccinate lyase, EC 4.3.2.1
   N(omega)-(L-Arginino)succinate <-> L-Arginine + Fumarate  (cytosol)
   Genes: AJJDEDNH_03102 or AJJDEDNH_03848 or AJJDEDNH_04169

5. Arginine decarboxylase, EC 4.1.1.19
   L-Arginine + H+ -> Agmatine + CO2  (cytosol)
   Genes: AJJDEDNH_04043 or AJJDEDNH_04304

6. Agmatinase, EC 3.5.3.11
   Agmatine + H2O -> Putrescine + Urea  (cytosol)
   Genes: AJJDEDNH_04045

7. Putrescine Transaminase, EC 2.6.1.29, 2.6.1.82
   2-Oxoglutarate + Putrescine -> 4-Aminobutanal + L-Glutamate  (cytosol)
   Genes: AJJDEDNH_03014

8. Aminobutyraldehyde dehydrogenase, EC 1.2.1.-, 1.2.1.19, 1.2.1.3
   4-Aminobutanal + H2O + Nicotinamide adenine dinucleotide -> 4-Aminobutanoate + 2 H+ + Nicotinamide adenine dinucleotide - reduced  (cytosol)
   Genes: AJJDEDNH_00837 or AJJDEDNH_02728

9. 4-aminobutyrate transaminase, EC 2.6.1.19
   4-Aminobutanoate + 2-Oxoglutarate -> L-Glutamate + Succinic semialdehyde  (cytosol)
   Genes: AJJDEDNH_00842 or AJJDEDNH_03288

10. N-acetylglutamate synthase, EC 2.3.1.1
   Acetyl-CoA + L-Glutamate -> N-Acetyl-L-glutamate + Coenzyme A + H+  (cytosol)
   Genes: AJJDEDNH_04156

11. Acetylglutamate kinase, EC 2.7.2.8
   N-Acetyl-L-glutamate + ATP -> N-Acetyl-L-glutamyl 5-phosphate + ADP  (cytosol)
   Genes: AJJDEDNH_04170

12. N-acetyl-g-glutamyl-phosphate reductase, EC 1.2.1.38
   N-Acetyl-L-glutamate 5-semialdehyde + Nicotinamide adenine dinucleotide phosphate + Phosphate <-> N-Acetyl-L-glutamyl 5-phosphate + H+ + Nicotinamide adenine dinucleotide phosphate - reduced  (cytosol)
   Genes: AJJDEDNH_04171

13. Acetylornithine transaminase, EC 2.6.1.11
   N2-Acetyl-L-ornithine + 2-Oxoglutarate <-> N-Acetyl-L-glutamate 5-semialdehyde + L-Glutamate  (cytosol)
   Genes: AJJDEDNH_00650 or AJJDEDNH_00842 or AJJDEDNH_02224 or AJJDEDNH_03288

14. N-acetylornithine deacetylase
   N-Acetyl-L-glutamate 5-semialdehyde + H2O -> Acetate + L-Glutamate 5-semialdehyde  (cytosol)
   Genes: AJJDEDNH_04172

15. L-glutamate 5-semialdehyde dehydratase (spontaneous)
   L-Glutamate 5-semialdehyde -> 1-Pyrroline-5-carboxylate + H2O + H+  (cytosol)
   Genes: none (spontaneous)

16. 1-pyrroline-5-carboxylate dehydrogenase, EC 1.2.1.88, 1.5.1.12
   1-Pyrroline-5-carboxylate + 2 H2O + Nicotinamide adenine dinucleotide -> L-Glutamate + H+ + Nicotinamide adenine dinucleotide - reduced  (cytosol)
   Genes: AJJDEDNH_00412

17. Glutamate 5-kinase, EC 2.7.2.11
   ATP + L-Glutamate -> ADP + L-Glutamate 5-phosphate  (cytosol)
   Genes: AJJDEDNH_00944

18. Glutamate-5-semialdehyde dehydrogenase, EC 1.2.1.41
   L-Glutamate 5-phosphate + H+ + Nicotinamide adenine dinucleotide phosphate - reduced -> L-Glutamate 5-semialdehyde + Nicotinamide adenine dinucleotide phosphate + Phosphate  (cytosol)
   Genes: AJJDEDNH_00945

19. 2-keto-4-methylthiobutyrate transamination, EC 2.6.1.5, 2.6.1.57
   2-keto-4-methylthiobutyrate + L-Glutamate -> 2-Oxoglutarate + L-Methionine  (cytosol)
   Genes: AJJDEDNH_04380

20. Succinylornithine transaminase, EC 2.6.1.81
   2-Oxoglutarate + N2-Succinyl-L-ornithine -> L-Glutamate + N2-Succinyl-L-glutamate 5-semialdehyde  (cytosol)
   Genes: AJJDEDNH_00650 or AJJDEDNH_02224

21. Succinylglutamic semialdehyde dehydrogenase, EC 1.2.1.71
   H2O + Nicotinamide adenine dinucleotide + N2-Succinyl-L-glutamate 5-semialdehyde -> 2 H+ + Nicotinamide adenine dinucleotide - reduced + N2-Succinyl-L-glutamate  (cytosol)
   Genes: AJJDEDNH_00652

22. Succinylglutamate desuccinylase, EC 3.5.1.96
   H2O + N2-Succinyl-L-glutamate -> L-Glutamate + Succinate  (cytosol)
   Genes: AJJDEDNH_00654

23. Pyrroline-5-carboxylate reductase, EC 1.5.1.2
   1-Pyrroline-5-carboxylate + 2 H+ + Nicotinamide adenine dinucleotide phosphate - reduced -> Nicotinamide adenine dinucleotide phosphate + L-Proline  (cytosol)
   Genes: AJJDEDNH_01070

24. Proline dehydrogenase, EC 1.5.-.-, 1.5.99.8
   Flavin adenine dinucleotide oxidized + L-Proline -> 1-Pyrroline-5-carboxylate + Flavin adenine dinucleotide reduced + H+  (cytosol)
   Genes: AJJDEDNH_00412

25. Proline dehydrogenase (q8)
   L-Proline + Ubiquinone-8 -> 1-Pyrroline-5-carboxylate + H+ + Ubiquinol-8  (cytosol)
   Genes: AJJDEDNH_00412

26. PROR
   L-Proline <-> D-Proline + H+  (cytosol)

27. Succinate-semialdehyde dehydrogenase (NAD), EC 1.2.1.16, 1.2.1.24
   H2O + Nicotinamide adenine dinucleotide + Succinic semialdehyde -> 2 H+ + Nicotinamide adenine dinucleotide - reduced + Succinate  (cytosol)
   Genes: AJJDEDNH_02650 or AJJDEDNH_03287

28. Succinate-semialdehyde dehydrogenase (NADP), EC 1.2.1.16, 1.2.1.79
   H2O + Nicotinamide adenine dinucleotide phosphate + Succinic semialdehyde -> 2 H+ + Nicotinamide adenine dinucleotide phosphate - reduced + Succinate  (cytosol)
   Genes: AJJDEDNH_02650 or AJJDEDNH_03287

29. Spermidine synthase, EC 2.5.1.16
   S-Adenosylmethioninamine + Putrescine -> 5-Methylthioadenosine + H+ + Spermidine  (cytosol)

30. Methylthioadenosine nucleosidase, EC 3.2.2.16, 3.2.2.9
   5-Methylthioadenosine + H2O -> 5-Methylthio-D-ribose + Adenine  (cytosol)
   Genes: AJJDEDNH_01787

31. 5-methylthioribose kinase, EC 2.7.1.100
   5-Methylthio-D-ribose + ATP -> 5-Methylthio-5-deoxy-D-ribose 1-phosphate + ADP + H+  (cytosol)
   Genes: AJJDEDNH_04492

32. 5-methylthioribose-1-phosphate isomerase, EC 5.3.1.23
   5-Methylthio-5-deoxy-D-ribose 1-phosphate <-> 5-Methylthio-5-deoxy-D-ribulose 1-phosphate  (cytosol)
   Genes: AJJDEDNH_04491 or AJJDEDNH_04492

33. 5-Methylthio-5-deoxy-D-ribulose 1-phosphate dehydratase, EC 4.2.1.109
   5-Methylthio-5-deoxy-D-ribulose 1-phosphate -> 2,3-diketo-5-methylthio-1-phosphopentane + H2O  (cytosol)

34. Glutathionylspermidine synthetase, EC 6.3.1.8, 6.3.1.9
   ATP + Reduced glutathione + Spermidine -> ADP + Glutathionylspermidine + H+ + Phosphate  (cytosol)
   Genes: AJJDEDNH_02914

35. Glutathionylspermidine amidase, EC 3.5.1.-, 3.5.1.78
   Glutathionylspermidine + H2O -> Reduced glutathione + Spermidine  (cytosol)
   Genes: AJJDEDNH_02914

36. Arginine succinyltransferase, EC 2.3.1.109
   L-Arginine + Succinyl-CoA -> Coenzyme A + H+ + N2-Succinyl-L-arginine  (cytosol)
   Genes: AJJDEDNH_00651

37. Succinylarginine dihydrolase, EC 3.5.3.23
   2 H2O + 2 H+ + N2-Succinyl-L-arginine -> CO2 + 2 Ammonium + N2-Succinyl-L-ornithine  (cytosol)
   Genes: AJJDEDNH_00653

38. Ornithine Decarboxylase, EC 4.1.1.17
   H+ + Ornithine -> CO2 + Putrescine  (cytosol)
   Genes: AJJDEDNH_00032 or AJJDEDNH_04016

39. Adenosylmethionine decarboxylase, EC 4.1.1.50
   S-Adenosyl-L-methionine + H+ -> S-Adenosylmethioninamine + CO2  (cytosol)

40. Aminopeptidase (pro-gly)
   H2O + L-Prolinylglycine -> Glycine + L-Proline  (cytosol)
   Genes: AJJDEDNH_00335 or AJJDEDNH_00939 or AJJDEDNH_01485 or AJJDEDNH_03928

41. Arginine decarboxylase, EC 4.1.1.19
   L-Arginine + H+ -> Agmatine + CO2  (periplasm)
   Genes: AJJDEDNH_04043

42. Carbamoyl-phosphate synthase (glutamine-hydrolysing), EC 6.3.5.5
   2 ATP + L-Glutamine + H2O + Bicarbonate -> 2 ADP + Carbamoyl phosphate + L-Glutamate + 2 H+ + Phosphate  (cytosol)
   Genes: AJJDEDNH_01658 or AJJDEDNH_01659 or AJJDEDNH_04462 or (AJJDEDNH_01658 and AJJDEDNH_01659)